Glyoxylate and dicarboxylate metabolism - Alteromonas sp. 4B03
KEGG pathway alts00630
Organism: Alteromonas sp. 4B03 (Prokaryotes > Bacteria > other Gammaproteobacteria > Alteromonas)
The steps and any description are KEGG's general ones. This genome's genes are matched to them by orthology.
Only part of this genome's gene assignments is listed here.
Class: Metabolism > Carbohydrate metabolism

Reactions:
  Glycine => Ammonia. Glycine + Tetrahydrofolate + NAD+ <=> 5,10-Methylenetetrahydrofolate + Ammonia + CO2 + NADH + H+ (R01221, EC 1.4.1.27). Catalysed by dihydrolipoyl dehydrogenase: lpdA (VYL94_14710); glycine cleavage system T protein (aminomethyltransferase): gcvT (VYL94_14570).
  Acetyl-CoA + Oxaloacetate <=> Citrate. Citrate + CoA <=> Acetyl-CoA + H2O + Oxaloacetate (R00351, EC 2.3.3.5). Catalysed by 2-methylcitrate synthase: prpC (VYL94_15365).
  Glycolaldehyde <=> Glycolate. Glycolaldehyde + NAD+ + H2O <=> Glycolate + NADH + H+ (R01333, EC 1.2.1.21). Catalysed by lactaldehyde dehydrogenase / glycolaldehyde dehydrogenase: aldA (VYL94_16775).
  Acetate => Acetyl-CoA. ATP + Acetate + CoA <=> AMP + Diphosphate + Acetyl-CoA (R00235, EC 6.2.1.1). Catalysed by acetyl-CoA synthetase: acs (VYL94_17395).
  N-Formylderivatives => Formate. 10-Formyltetrahydrofolate + H2O <=> Formate + Tetrahydrofolate (R00944, EC 3.5.1.10). Catalysed by formyltetrahydrofolate deformylase: purU (VYL94_01805).
